Bifidobacterium longum longum JDM301 (cgj-tang/MAMBO_MCMC_run): Lipopolysaccharide Biosynthesis / Recycling
Organism: Bifidobacterium longum
26 reactions.
The model file names no subsystems; reactions are grouped by the subsystem or pathway that their identifiers have in BiGG, VMH, KEGG or MetaCyc, so a group may be only a fragment of its pathway.

- Dodecanoyl-ACP (n-C12:0ACP) + KDO(2)-lipid IV(A) -> acyl carrier protein + KDO(2)-lipid IV(A) with laurate in the cytosol. Endotoxin Synthesis (lauroyl transferase) (EC 2.3.1.-), no gene assigned.
- (R)-3-Hydroxytetradecanoyl-[acyl-carrier protein] + UDP-N-acetyl-alpha-D-glucosamine(2-) <-> acyl carrier protein + UDP-3-O-(3-hydroxytetradecanoyl)-N-acetylglucosamine in the cytosol. UDP-N-acetylglucosamine acyltransferase (EC 2.3.1.129), no gene assigned.
- H2O + UDP-3-O-(3-hydroxytetradecanoyl)-N-acetylglucosamine -> acetate + UDP-3-O-(3-hydroxytetradecanoyl)-D-glucosamine in the cytosol. UDP-3-O-acetylglucosamine deacetylase (EC 3.5.1.108), no gene assigned.
- (R)-3-Hydroxytetradecanoyl-[acyl-carrier protein] + UDP-3-O-(3-hydroxytetradecanoyl)-D-glucosamine -> acyl carrier protein + H+ + UDP-2,3-bis(3-hydroxytetradecanoyl)glucosamine in the cytosol. UDP-3-O-(3-hydroxymyristoyl)glucosamine acyltransferase (EC 2.3.1.191), no gene assigned.
- 2,3-Bis(3-hydroxytetradecanoyl)-beta-D-glucosaminyl 1-phosphate + UDP-2,3-bis(3-hydroxytetradecanoyl)glucosamine -> H+ + Lipid A Disaccharide + UDP in the cytosol. Lipid A disaccaride synthase (EC 2.4.1.182), no gene assigned.
- ATP + Lipid A Disaccharide -> ADP + H+ + 2,3,23-Tetrakis(beta-hydroxymyristoyl)-D-glucosaminyl-1,6-beta-D-glucosamine 1,4-bisphosphate in the cytosol. Tetraacyldisaccharide 4kinase (EC 2.7.1.130), no gene assigned.
- CMP-3-deoxy-D-manno-octulosonate + 2,3,23-Tetrakis(beta-hydroxymyristoyl)-D-glucosaminyl-1,6-beta-D-glucosamine 1,4-bisphosphate -> CMP + H+ + KDO-lipid IV(A) in the cytosol. 3-deoxy-D-manno-octulosonic acid transferase (EC 2.4.99.12), no gene assigned.
- H2O + UDP-2,3-bis(3-hydroxytetradecanoyl)glucosamine -> 2 H+ + 2,3-Bis(3-hydroxytetradecanoyl)-beta-D-glucosaminyl 1-phosphate + UMP in the cytosol. UDP-sugar hydrolase (EC 3.6.1.45), no gene assigned.
- KDO(2)-lipid IV(A) with laurate + Myristoyl-ACP (n-C14:0ACP) -> acyl carrier protein + KDO(2)-lipid (A) in the cytosol. Endotoxin Synthesis (myristoyl transferase) (EC 2.3.1.-), no gene assigned.
- ADP-L-glycero-D-manno-heptose + KDO(2)-lipid (A) -> ADP + H+ + heptosyl-kdo2-lipidA in the cytosol. heptosyltransferase I (LPS core synthesis) (EC 2.4.1.-), no gene assigned.
- ADP-L-glycero-D-manno-heptose + heptosyl-kdo2-lipidA -> ADP + H+ + heptosyl-heptosyl-kdo2-lipidA in the cytosol. heptosyltransferase II (LPS core synthesis) (EC 2.4.1.-), no gene assigned.
- ATP + heptosyl-heptosyl-kdo2-lipidA -> ADP + H+ + phospho-heptosyl-heptosyl-kdo2-lipidA in the cytosol. LPS heptose kinase I (LPS core synthesis) (EC 2.7.1.166), no gene assigned.
- ADP-L-glycero-D-manno-heptose + phospho-heptosyl-heptosyl-kdo2-lipidA -> ADP + H+ + heptosyl-phospho-heptosyl-heptosyl-kdo2-lipidA in the cytosol. heptosyltransferase III (LPS core synthesis) (EC 2.4.1.-), no gene assigned.
- ATP + heptosyl-phospho-heptosyl-heptosyl-kdo2-lipidA -> ADP + H+ + phospho-heptosyl-phospho-heptosyl-heptosyl-kdo2-lipidA in the cytosol. LPS heptose kinase II (LPS core synthesis) (EC 2.7.1.167), no gene assigned.
- CMP-3-deoxy-D-manno-octulosonate + phospho-heptosyl-phospho-heptosyl-heptosyl-kdo2-lipidA -> CMP + H+ + kdo-phospho-heptosyl-phospho-heptosyl-heptosyl-kdo2-lipidA in the cytosol. 3-deoxy-D-manno-octulosonic acid transferase III (LPS core biosynthesis) (EC 2.4.99.12), no gene assigned.
- dTDP-L-rhamnose + kdo-phospho-heptosyl-phospho-heptosyl-heptosyl-kdo2-lipidA -> dTDP + H+ + inner core oligosaccharide lipid A (E coli) in the cytosol. rhamnosyltransferase I (LPS core biosynthesis) (EC 2.4.1.-), no gene assigned.
- inner core oligosaccharide lipid A (E coli) + UDPglucose -> glucosyl-inner core oligosaccharide lipid A + H+ + UDP in the cytosol. glucosyltransferase I (LPS core synthesis) (EC 2.4.1.-), no gene assigned.
- glucosyl-inner core oligosaccharide lipid A + UDPglucose -> galactosyl-glucosyl-inner core oligosaccharide lipid A + H+ + UDP in the cytosol. galactosyltransferase I (LPS core synthesis) (EC 2.4.1.-), no gene assigned.
- galactosyl-glucosyl-inner core oligosaccharide lipid A + UDPglucose -> glucosyl-galactosyl-glucosyl-inner core oligosaccharide lipid A + H+ + UDP in the cytosol. glucosyltransferase II (LPS core synthesis) (EC 2.4.1.-), no gene assigned.
- glucosyl-galactosyl-glucosyl-inner core oligosaccharide lipid A + UDPglucose -> glucosyl-glucosyl-galactosyl-glucosyl-inner core oligosaccharide lipid A + H+ + UDP in the cytosol. glucosyltransferase III (LPS core synthesis) (EC 2.4.1.-), no gene assigned.
- ADP-L-glycero-D-manno-heptose + glucosyl-glucosyl-galactosyl-glucosyl-inner core oligosaccharide lipid A -> ADP + core oligosaccharide lipid A + H+ in the cytosol. heptosyltransferase IV (LPS core synthesis) (EC 2.4.1.56), no gene assigned.
- ATP + D-Glycero-D-manno-heptose 7-phosphate -> ADP + D-Glycero-D-manno-heptose 1,7-bisphosphate + H+ in the cytosol. D-glycero-D-manno-heptose 7-phosphate kinase (EC 2.7.1.167, 2.7.7.70), no gene assigned.
- D-Glycero-D-manno-heptose 1,7-bisphosphate + H2O -> D-Glycero-D-manno-heptose 1-phosphate + phosphate in the cytosol. D-glycero-D-manno-heptose 1,7-bisphosphate phosphatase (EC 3.1.3.82, 3.1.3.83), no gene assigned.
- ATP + D-Glycero-D-manno-heptose 1-phosphate + H+ -> ADP-D-glycero-D-manno-heptose + Diphosphate in the cytosol. D-glycero-D-manno-hepose 1-phosphate adenyltransferase (EC 2.7.1.167, 2.7.7.70), no gene assigned.
- ADP-D-glycero-D-manno-heptose -> ADP-L-glycero-D-manno-heptose in the cytosol. ADP-D-glycero-D-manno-heptose epimerase (EC 5.1.3.20), no gene assigned.
- CTP + 3-Deoxy-D-manno-2-octulosonate -> CMP-3-deoxy-D-manno-octulosonate + Diphosphate in the cytosol. 3-deoxy-manno-octulosonate cytidylyltransferase (EC 2.7.7.38), no gene assigned.